One subsystem of Oribacterium_2 (cgj-tang/MAMBO_MCMC_run), a genome-scale metabolic model of an organism or community that the file does not name: 5 reactions and 3 genes.
The model file names no subsystems; reactions are grouped by the subsystem or pathway that their identifiers have in BiGG, VMH, KEGG or MetaCyc, so a group may be only a fragment of its pathway.

reaction | equation | compartment | EC | gene rule | PMID
Undecaprenyl-diphosphate phosphohydrolase | H2O + Bactoprenyl diphosphate => Phosphate + H+ + Undecaprenylphosphate | cytosol_0 | 3.6.1.27 | kb|g.2629.peg.862 | -
UDPMurAc(oyl-L-Ala-D-gamma-Glu-L-Lys-D-Ala-D-Ala):undecaprenyl- | Undecaprenylphosphate + UDP-N-acetylmuramoyl-L-alanyl-D-glutamyl-6-carboxy-L-lysyl-D-alanyl- D-alanine <=> UMP + Undecaprenyl-diphospho-N-acetylmuramoyl-L-alanyl-D-glutamyl-meso-2-6-diaminopimeloyl-D-alanyl-D-alanine | cytosol_0 | 2.7.8.13 | kb|g.2629.peg.377 | -
UDPMurAc(oyl-L-Ala-D-gamma-Glu-L-Lys-D-Ala-D-Ala):undecaprenyl- | Undecaprenylphosphate + UDPMurAc(oyl-L-Ala-D-gamma-Glu-L-Lys-D-Ala-D-Ala) <=> UMP + MurAc(oyl-L-Ala-D-gamma-Glu-L-Lys-D-Ala-D-Ala)-diphospho- undecaprenol | cytosol_0 | 2.7.8.13 | kb|g.2629.peg.377 | -
UDP-N-acetylglucosamine-N-acetylmuramyl-(pentapeptide)pyrophosphoryl-undecaprenol N-acetylglucosamine transferase | UDP-N-acetylglucosamine + MurAc(oyl-L-Ala-D-gamma-Glu-L-Lys-D-Ala-D-Ala)-diphospho- undecaprenol <=> UDP + Undecaprenyl-diphospho-N-acetylmuramoyl-(N-acetylglucosamine)-L-alanyl-gamma-D-glutamyl-L-lysyl-D-alanyl-D-alanine | cytosol_0 | 2.4.1.227 | kb|g.2629.peg.1974 | -
UDP-N-acetylglucosamine-N-acetylmuramyl-(pentapeptide)pyrophosphoryl-undecaprenol N-acetylglucosamine transferase | UDP-N-acetylglucosamine + Undecaprenyl-diphospho-N-acetylmuramoyl-L-alanyl-D-glutamyl-meso-2-6-diaminopimeloyl-D-alanyl-D-alanine <=> UDP + Undecaprenyl-diphospho-N-acetylmuramoyl--N-acetylglucosamine-L-ala-D-glu-meso-2-6-diaminopimeloyl-D-ala-D-ala | cytosol_0 | 2.4.1.227 | kb|g.2629.peg.1974 | -

Genes: kb|g.2629.peg.862, kb|g.2629.peg.1974, kb|g.2629.peg.377

Subsystem: Peptidoglycan biosynthesis